Toluene degradation in Chlamydia trachomatis E/SotonE4
Subsystem of Path2Models BMID000000142812, a genome-scale metabolic model of Chlamydia trachomatis E/SotonE4. It holds 1 reaction and 1 gene.
The model assigns no subsystems; reactions are grouped by the KEGG pathway of their KEGG reaction, so a group may be only a fragment of its pathway. Arrows are two-way because the pipeline did not curate directions.

- H2O + 3-phenylphenol + NADP(+) <-> H(+) + dioxygen + NADPH + toluene in the intracellular. Toluene,NADPH:oxogen oxidoreductase (3-hydroxylating) (EC 1.14.13.-), encoded by SOTONE4_00629.